A KEGG organism pathway
Organism: Planococcus sp. MB-3u-03 (Prokaryotes > Bacteria > Bacilli > Planococcus)
The steps and any description are KEGG's general ones. This genome's genes are matched to them by orthology.

Reaction sequence 1 (genes listed for only part of it)
Step 1: IMP => Xanthosine 5'-phosphate. IMP + NAD+ + H2O <=> Xanthosine 5'-phosphate + NADH + H+ (R01130, EC 1.1.1.205). Catalysed by IMP dehydrogenase: CW734_01235.
Step 2: Xanthosine 5'-phosphate => GMP. ATP + Xanthosine 5'-phosphate + Ammonia <=> AMP + Diphosphate + GMP (R01230, EC 6.3.5.2). Catalysed by GMP synthase (glutamine-hydrolysing): CW734_05965. Alternatively: ATP + Xanthosine 5'-phosphate + L-Glutamine + H2O <=> AMP + Diphosphate + GMP + L-Glutamate (R01231, EC 6.3.5.2). Catalysed by GMP synthase (glutamine-hydrolysing): CW734_05965.
Step 3: GMP <=> GDP. ATP + GMP <=> ADP + GDP (R00332, EC 2.7.4.8). Catalysed by guanylate kinase: CW734_11480.
Step 4: GDP <=> GTP. Reaction R00330. No gene is listed for this step.

Reaction sequence 2 (genes listed for only part of it)
Step 1: ADP => dADP. dADP + Thioredoxin disulfide + H2O <=> Thioredoxin + ADP (R02017, EC 1.17.4.1). Catalysed by ribonucleoside-diphosphate reductase alpha chain: CW734_09185, CW734_17380; ribonucleoside-diphosphate reductase beta chain: CW734_17375.
Step 2: dADP <=> dATP. Reaction R01137. No gene is listed for this step.
Step 3: New starting compound: GDP => dGDP. dGDP + Thioredoxin disulfide + H2O <=> GDP + Thioredoxin (R02019, EC 1.17.4.1). Catalysed by ribonucleoside-diphosphate reductase alpha chain: CW734_09185, CW734_17380; ribonucleoside-diphosphate reductase beta chain: CW734_17375.
Step 4: dGDP <=> dGTP. Reaction R01857. No gene is listed for this step.
Step 5: New starting compound: CDP => dCDP. dCDP + Thioredoxin disulfide + H2O <=> Thioredoxin + CDP (R02024, EC 1.17.4.1). Catalysed by ribonucleoside-diphosphate reductase alpha chain: CW734_09185, CW734_17380; ribonucleoside-diphosphate reductase beta chain: CW734_17375.
Step 6: dCDP <=> dCTP. Reaction R02326. No gene is listed for this step.
Step 7: New starting compound: UDP <=> dUDP. dUDP + Thioredoxin disulfide + H2O <=> Thioredoxin + UDP (R02018, EC 1.17.4.1). Catalysed by ribonucleoside-diphosphate reductase alpha chain: CW734_09185, CW734_17380; ribonucleoside-diphosphate reductase beta chain: CW734_17375.
Step 8: dUDP <=> dUTP. Reaction R02331. No gene is listed for this step.

Reaction sequence 3 (genes listed for only part of it)
Step 1: AMP => IMP. Reaction R00181. No gene is listed for this step.
Step 2: IMP => Inosine. IMP + H2O <=> Inosine + Orthophosphate (R01126, EC 3.1.3.5). Catalysed by 5'-nucleotidase / UDP-sugar diphosphatase: CW734_14010.
Step 3: From the substrate of step 1: AMP => Adenosine. AMP + H2O <=> Adenosine + Orthophosphate (R00183, EC 3.1.3.5). Catalysed by 5'-nucleotidase / UDP-sugar diphosphatase: CW734_14010.
Step 4: Adenosine => Inosine. Adenosine + H2O <=> Inosine + Ammonia (R01560, EC 3.5.4.4). Catalysed by purine-nucleoside/S-methyl-5'-thioadenosine phosphorylase / adenosine deaminase: CW734_17620.
Step 5: Inosine <=> Hypoxanthine. Inosine + Orthophosphate <=> Hypoxanthine + alpha-D-Ribose 1-phosphate (R01863, EC 2.4.2.1). Catalysed by purine-nucleoside phosphorylase: deoD (CW734_10305); purine-nucleoside/S-methyl-5'-thioadenosine phosphorylase / adenosine deaminase: CW734_17620.
Step 6: Hypoxanthine => Xanthine. Reaction R01768 or R01769. No gene is listed for this step.
Step 7: Xanthine => Urate. Reaction R02103 or R02107. No gene is listed for this step.

Reaction sequence 4 (genes listed for only part of it)
Step 1: IMP => N6-(1,2-Dicarboxyethyl)-AMP. GTP + IMP + L-Aspartate <=> GDP + Orthophosphate + N6-(1,2-Dicarboxyethyl)-AMP (R01135, EC 6.3.4.4). Catalysed by adenylosuccinate synthase: CW734_17985.
Step 2: N6-(1,2-Dicarboxyethyl)-AMP => AMP. N6-(1,2-Dicarboxyethyl)-AMP <=> Fumarate + AMP (R01083, EC 4.3.2.2). Catalysed by adenylosuccinate lyase: CW734_06010.
Step 3: AMP <=> ADP. ATP + AMP <=> 2 ADP (R00127, EC 2.7.4.3). Catalysed by adenylate kinase: CW734_01955.
Step 4: ADP <=> ATP. Reaction R00331. No gene is listed for this step.

Reaction sequence 5 (genes listed for only part of it)
Step 1: UMP <=> UDP. ATP + UMP <=> ADP + UDP (R00158, EC 2.7.4.22). Catalysed by uridylate kinase: CW734_11240.
Step 2: UDP <=> UTP. Reaction R00156. No gene is listed for this step.
Step 3: UTP => CTP. ATP + UTP + Ammonia <=> ADP + Orthophosphate + CTP (R00571, EC 6.3.4.2). Catalysed by CTP synthase: CW734_14360. Alternatively: ATP + UTP + L-Glutamine + H2O <=> ADP + Orthophosphate + CTP + L-Glutamate (R00573, EC 6.3.4.2). Catalysed by CTP synthase: CW734_14360.
Step 4: CTP <=> CDP. Reaction R00570. No gene is listed for this step.

Reaction sequence 6 (genes listed for only part of it)
Step 1: GMP => Guanosine. GMP + H2O <=> Guanosine + Orthophosphate (R01227, EC 3.1.3.5). Catalysed by 5'-nucleotidase / UDP-sugar diphosphatase: CW734_14010.
Step 2: Guanosine <=> Guanine. Guanosine + Orthophosphate <=> Guanine + alpha-D-Ribose 1-phosphate (R02147, EC 2.4.2.1). Catalysed by purine-nucleoside phosphorylase: deoD; purine-nucleoside/S-methyl-5'-thioadenosine phosphorylase / adenosine deaminase: CW734_17620.
Step 3: Guanine => Xanthine. Reaction R01676. No gene is listed for this step.
Step 4: Xanthine => Urate. Reaction R02103 or R02107. No gene is listed for this step.

Further reactions
- dTMP => dTDP. ATP + dTMP <=> ADP + dTDP (R02094, EC 2.7.4.9). Catalysed by dTMP kinase: CW734_01340.
- Adenine <=> AMP. AMP + Diphosphate <=> Adenine + 5-Phospho-alpha-D-ribose 1-diphosphate (R00190, EC 2.4.2.7). Catalysed by adenine phosphoribosyltransferase: CW734_08645.
- Adenine => Hypoxanthine. Adenine + H2O <=> Hypoxanthine + Ammonia (R01244, EC 3.5.4.2). Catalysed by adenine deaminase: CW734_06065.
- Hypoxanthine => IMP. IMP + Diphosphate <=> Hypoxanthine + 5-Phospho-alpha-D-ribose 1-diphosphate (R01132, EC 2.4.2.8). Catalysed by hypoxanthine phosphoribosyltransferase: hpt (CW734_01515).
- GMP => IMP. IMP + Ammonia + NADP+ <=> GMP + NADPH + H+ (R01134, EC 1.7.1.7). Catalysed by GMP reductase: guaC (CW734_16480).
- Deoxyguanosine => dGMP. ATP + Deoxyguanosine <=> ADP + dGMP (R01967, EC 2.7.1.113). Catalysed by deoxyguanosine kinase: CW734_01275.
- dGMP => Deoxyguanosine. dGMP + H2O <=> Deoxyguanosine + Orthophosphate (R01968, EC 3.1.3.5). Catalysed by 5'-nucleotidase / UDP-sugar diphosphatase: CW734_14010.
- Deoxyguanosine <=> Guanine. Deoxyguanosine + Orthophosphate <=> Guanine + 2-Deoxy-D-ribose 1-phosphate (R01969, EC 2.4.2.1). Catalysed by purine-nucleoside phosphorylase: deoD.
- Guanine => GMP. GMP + Diphosphate <=> Guanine + 5-Phospho-alpha-D-ribose 1-diphosphate (R01229, EC 2.4.2.22, 2.4.2.8). Catalysed by hypoxanthine phosphoribosyltransferase: hpt; xanthine phosphoribosyltransferase: CW734_02725.
- dGMP <=> dGDP. ATP + dGMP <=> ADP + dGDP (R02090, EC 2.7.4.8). Catalysed by guanylate kinase: CW734_11480.
- Uracil => UMP. UMP + Diphosphate <=> Uracil + 5-Phospho-alpha-D-ribose 1-diphosphate (R00966, EC 2.4.2.9). Catalysed by uracil phosphoribosyltransferase: CW734_14270; pyrimidine operon attenuation protein / uracil phosphoribosyltransferase: CW734_11560.
- UMP => Uridine. UMP + H2O <=> Uridine + Orthophosphate (R00963, EC 3.1.3.5). Catalysed by 5'-nucleotidase / UDP-sugar diphosphatase: CW734_14010.
- Uridine => UMP. ATP + Uridine <=> ADP + UMP (R00964, EC 2.7.1.48). Catalysed by uridine kinase: CW734_08750.
- Uridine => UMP. GTP + Uridine <=> GDP + UMP (R00968, EC 2.7.1.48). Catalysed by uridine kinase: CW734_08750.
- Uridine <=> Uracil. Uridine + Orthophosphate <=> Uracil + alpha-D-Ribose 1-phosphate (R01876, EC 2.4.2.2). Catalysed by pyrimidine-nucleoside phosphorylase: deoA (CW734_10890).
- CMP => Cytidine. CMP + H2O <=> Cytidine + Orthophosphate (R00511, EC 3.1.3.5). Catalysed by 5'-nucleotidase / UDP-sugar diphosphatase: CW734_14010.
- Cytidine => CMP. ATP + Cytidine <=> ADP + CMP (R00513, EC 2.7.1.48). Catalysed by uridine kinase: CW734_08750.
- CMP <=> CDP. ATP + CMP <=> ADP + CDP (R00512, EC 2.7.4.25). Catalysed by CMP/dCMP kinase: CW734_10770.
- Cytidine => CMP. GTP + Cytidine <=> GDP + CMP (R00517, EC 2.7.1.48). Catalysed by uridine kinase: CW734_08750.
- Cytidine => Uridine. Cytidine + H2O <=> Uridine + Ammonia (R01878, EC 3.5.4.5). Catalysed by cytidine deaminase: CW734_08940.
- Cytidine <=> Cytosine. Cytidine + Orthophosphate <=> Cytosine + alpha-D-Ribose 1-phosphate (R02296, EC 2.4.2.2). Catalysed by pyrimidine-nucleoside phosphorylase: deoA.
- dCMP => dUMP. dCMP + H2O <=> dUMP + Ammonia (R01663, EC 3.5.4.12). Catalysed by dCMP deaminase: CW734_08825.
- dUMP => dUDP. ATP + dUMP <=> ADP + dUDP (R02098, EC 2.7.4.9). Catalysed by dTMP kinase: CW734_01340.
- dUMP => Deoxyuridine. dUMP + H2O <=> Deoxyuridine + Orthophosphate (R02102, EC 3.1.3.5). Catalysed by 5'-nucleotidase / UDP-sugar diphosphatase: CW734_14010.
- dCMP => Deoxycytidine. dCMP + H2O <=> Deoxycytidine + Orthophosphate (R01664, EC 3.1.3.5). Catalysed by 5'-nucleotidase / UDP-sugar diphosphatase: CW734_14010.
- Deoxycytidine => dCMP. ATP + Deoxycytidine <=> ADP + dCMP (R01666, EC 2.7.1.74). Catalysed by deoxyadenosine/deoxycytidine kinase: CW734_01280.
- dCMP <=> dCDP. ATP + dCMP <=> ADP + dCDP (R01665, EC 2.7.4.25). Catalysed by CMP/dCMP kinase: CW734_10770.
- Deoxycytidine => Deoxyuridine. Deoxycytidine + H2O <=> Deoxyuridine + Ammonia (R02485, EC 3.5.4.5). Catalysed by cytidine deaminase: CW734_08940.
- dTMP => Thymidine. dTMP + H2O <=> Thymidine + Orthophosphate (R01569, EC 3.1.3.5). Catalysed by 5'-nucleotidase / UDP-sugar diphosphatase: CW734_14010.
- Thymidine <=> Thymine. Thymidine + Orthophosphate <=> Thymine + 2-Deoxy-D-ribose 1-phosphate (R01570, EC 2.4.2.2). Catalysed by pyrimidine-nucleoside phosphorylase: deoA.
- dTTP => dTMP. dTTP + H2O <=> dTMP + Diphosphate (R11323, EC 3.6.1.-). Catalysed by nucleoside triphosphate pyrophosphatase: maf (CW734_08525).
- Adenosine <=> Adenine. Adenosine + Orthophosphate <=> Adenine + alpha-D-Ribose 1-phosphate (R01561, EC 2.4.2.1). Catalysed by purine-nucleoside phosphorylase: deoD; purine-nucleoside/S-methyl-5'-thioadenosine phosphorylase / adenosine deaminase: CW734_17620.
- Xanthine => Xanthosine 5'-phosphate. Xanthosine 5'-phosphate + Diphosphate <=> Xanthine + 5-Phospho-alpha-D-ribose 1-diphosphate (R02142, EC 2.4.2.22, 2.4.2.8). Catalysed by hypoxanthine phosphoribosyltransferase: hpt; xanthine phosphoribosyltransferase: CW734_02725.
- Xanthosine 5'-phosphate => Xanthosine. Xanthosine 5'-phosphate + H2O <=> Xanthosine + Orthophosphate (R02719, EC 3.1.3.5). Catalysed by 5'-nucleotidase / UDP-sugar diphosphatase: CW734_14010.
- Xanthosine <=> Xanthine. Xanthosine + Orthophosphate <=> Xanthine + alpha-D-Ribose 1-phosphate (R02297, EC 2.4.2.1). Catalysed by purine-nucleoside phosphorylase: deoD.
- UTP => UMP. UTP + H2O <=> UMP + Diphosphate (R00662, EC 3.6.1.-). Catalysed by nucleoside triphosphate pyrophosphatase: maf.
- CTP => CMP. CTP + H2O <=> CMP + Diphosphate (R00515, EC 3.6.1.-). Catalysed by nucleoside triphosphate pyrophosphatase: maf.
- XTP => Xanthosine 5'-phosphate. XTP + H2O <=> Xanthosine 5'-phosphate + Diphosphate (R02720, EC 3.6.1.66). Catalysed by XTP/dITP diphosphohydrolase: CW734_08280.
- dITP => 2'-Deoxyinosine 5'-phosphate. dITP + H2O <=> 2'-Deoxyinosine 5'-phosphate + Diphosphate (R03531, EC 3.6.1.66). Catalysed by XTP/dITP diphosphohydrolase: CW734_08280.
- 2'-Deoxyinosine 5'-phosphate => Deoxyinosine. 2'-Deoxyinosine 5'-phosphate + H2O <=> Deoxyinosine + Orthophosphate (R12958, EC 3.1.3.5). Catalysed by 5'-nucleotidase / UDP-sugar diphosphatase: CW734_14010.
- Deoxyinosine <=> Hypoxanthine. Deoxyinosine + Orthophosphate <=> Hypoxanthine + 2-Deoxy-D-ribose 1-phosphate (R02748, EC 2.4.2.1). Catalysed by purine-nucleoside phosphorylase: deoD.
- XTP => XDP. XTP + H2O <=> XDP + Orthophosphate (R12589, EC 3.6.1.73). Catalysed by inosine/xanthosine triphosphatase: yjjX (CW734_07755).
- ITP => IDP. ITP + H2O <=> IDP + Orthophosphate (R00719, EC 3.6.1.73). Catalysed by inosine/xanthosine triphosphatase: yjjX.
- dAMP <=> dADP. ATP + dAMP <=> ADP + dADP (R01547, EC 2.7.4.3). Catalysed by adenylate kinase: CW734_01955.
- dAMP => Deoxyadenosine. dAMP + H2O <=> Deoxyadenosine + Orthophosphate (R02088, EC 3.1.3.5). Catalysed by 5'-nucleotidase / UDP-sugar diphosphatase: CW734_14010.
- Deoxyadenosine => dAMP. ATP + Deoxyadenosine <=> ADP + dAMP (R02089, EC 2.7.1.76). Catalysed by deoxyadenosine/deoxycytidine kinase: CW734_01280.
- Deoxyadenosine <=> Adenine. Deoxyadenosine + Orthophosphate <=> Adenine + 2-Deoxy-D-ribose 1-phosphate (R02557, EC 2.4.2.1). Catalysed by purine-nucleoside phosphorylase: deoD.

Name of this pathway: Nucleotide metabolism - Planococcus sp. MB-3u-03
KEGG pathway plx01232
Class: Pathway map
